One subsystem of Lactobacillus salivarius strain AH43348 (Tjmoutinho/Lactobacillus), a genome-scale metabolic model of Ligilactobacillus salivarius: 3 reactions and 1 gene.
The model file names no subsystems; reactions are grouped by the subsystem or pathway that their identifiers have in BiGG, VMH, KEGG or MetaCyc, so a group may be only a fragment of its pathway.

1. GTP 7,8-8,9-dihydrolase, EC 3.5.4.16
   H2O + GTP → Formate + H+ + 7,8-Dihydroneopterin 3'-triphosphate  (cytosol)
   Genes: 1624__SBML_DOTDSBML_DOT__peg_._607

2. 1,4-dihydroxy-2-naphthoate octaprenyltransferase, EC 2.5.1.74
   1-4-Dihydroxy-2-naphthoate + Farnesylfarnesylgeraniol → CO2 + PPi + 2-Demethylmenaquinol 8  (cytosol)

3. S-adenosylmethione:2-demthylmenaquinole methyltransferase (menaquinone 8), EC 2.1.1.163
   S-Adenosyl-L-methionine + 2-Demethylmenaquinol 8 → S-Adenosyl-homocysteine + H+ + Menaquinol 8  (cytosol)

Subsystem: superpathway of chorismate metabolism